Photobacterium profundum SS9 SEED model (ModelSEED/ProjectNotebooks): Threonine and Homoserine Biosynthesis
Organism: Photobacterium profundum SS9
4 reactions and 8 genes.

1. L-Homoserine:NAD+ oxidoreductase, EC 1.1.1.3
   NAD + L-Homoserine <-> NADH + H+ + L-Aspartate4-semialdehyde  (cytosol)
   Genes: (peg.2485) or (peg.2778)

2. O-Phospho-L-homoserine phospho-lyase (adding water), EC 4.2.3.1
   H2O + O-Phospho-L-homoserine -> Phosphate + H+ + L-Threonine  (cytosol)
   Genes: peg.2780

3. ATP:L-aspartate 4-phosphotransferase, EC 2.7.2.4
   ATP + L-Aspartate + H+ <-> ADP + 4-Phospho-L-aspartate  (cytosol)
   Genes: (peg.1604) or (peg.1605) or (peg.2485) or (peg.2778) or (peg.5290) or (peg.5506)

4. L-Aspartate-4-semialdehyde:NADP+ oxidoreductase (phosphorylating), EC 1.2.1.11
   NADPH + 4-Phospho-L-aspartate -> NADP + Phosphate + L-Aspartate4-semialdehyde  (cytosol)
   Genes: peg.4853